A KEGG organism pathway
Organism: Lacticaseibacillus rhamnosus LOCK900 (Prokaryotes > Bacteria > Bacilli > Lacticaseibacillus)
The steps and any description are KEGG's general ones. This genome's genes are matched to them by orthology.

Reaction sequence 1:
(1) Pyruvate + Thiamin diphosphate => 2-(alpha-Hydroxyethyl)thiamine diphosphate. Pyruvate + Thiamin diphosphate <=> 2-(alpha-Hydroxyethyl)thiamine diphosphate + CO2 (R00014, EC 1.2.4.1). Catalysed by pyruvate dehydrogenase E1 component subunit alpha: LOCK900_1289; pyruvate dehydrogenase E1 component subunit beta: LOCK900_1290.
(2) 2-(alpha-Hydroxyethyl)thiamine diphosphate + Enzyme N6-(lipoyl)lysine <=> [Dihydrolipoyllysine-residue acetyltransferase] S-acetyldihydrolipoyllysine + Thiamin diphosphate (R03270, EC 1.2.4.1). Catalysed by pyruvate dehydrogenase E1 component subunit alpha: LOCK900_1289; pyruvate dehydrogenase E1 component subunit beta: LOCK900_1290.
(3) [Dihydrolipoyllysine-residue acetyltransferase] S-acetyldihydrolipoyllysine <=> Acetyl-CoA + Enzyme N6-(dihydrolipoyl)lysine. Acetyl-CoA + Enzyme N6-(dihydrolipoyl)lysine <=> CoA + [Dihydrolipoyllysine-residue acetyltransferase] S-acetyldihydrolipoyllysine (R02569, EC 2.3.1.12). Catalysed by pyruvate dehydrogenase E2 component (dihydrolipoyllysine-residue acetyltransferase): LOCK900_1291.
- Alternative to steps 1-3: Pyruvate => Acetyl-CoA. Pyruvate + CoA + NAD+ <=> Acetyl-CoA + CO2 + NADH + H+ (R00209, EC 1.2.1.104). Catalysed by pyruvate dehydrogenase E1 component subunit alpha: LOCK900_1289; pyruvate dehydrogenase E1 component subunit beta: LOCK900_1290; dihydrolipoyl dehydrogenase: LOCK900_1292; pyruvate dehydrogenase E2 component (dihydrolipoyllysine-residue acetyltransferase): LOCK900_1291.
(4) Enzyme N6-(dihydrolipoyl)lysine <=> Enzyme N6-(lipoyl)lysine. Enzyme N6-(dihydrolipoyl)lysine + NAD+ <=> Enzyme N6-(lipoyl)lysine + NADH + H+ (R07618, EC 1.8.1.4). Catalysed by dihydrolipoyl dehydrogenase: LOCK900_1292.

Reaction sequence 2:
(1) Acetyl-CoA <=> Acetyl phosphate. Acetyl-CoA + Orthophosphate <=> CoA + Acetyl phosphate (R00230, EC 2.3.1.8). Catalysed by phosphate acetyltransferase: LOCK900_0927.
(2) Acetyl phosphate <=> Acetate. ATP + Acetate <=> ADP + Acetyl phosphate (R00315, EC 2.7.2.1). Catalysed by acetate kinase: LOCK900_0176, LOCK900_2143.

Further reactions:
- Pyruvate <=> Phosphoenolpyruvate. ATP + Pyruvate + Orthophosphate <=> AMP + Phosphoenolpyruvate + Diphosphate (R00206, EC 2.7.9.1). Catalysed by pyruvate, orthophosphate dikinase: LOCK900_2313.
- Phosphoenolpyruvate => Pyruvate. ATP + Pyruvate <=> ADP + Phosphoenolpyruvate (R00200, EC 2.7.1.40). Catalysed by pyruvate kinase: LOCK900_1345.
- Pyruvate => Acetyl phosphate. Pyruvate + Orthophosphate + Oxygen <=> Acetyl phosphate + Hydrogen peroxide + CO2 (R00207, EC 1.2.3.3). Catalysed by pyruvate oxidase: LOCK900_0488, LOCK900_1777, LOCK900_2106.
- Acetyl phosphate => Acetate. Acetyl phosphate + H2O <=> Acetate + Orthophosphate (R00317, EC 3.6.1.7). Catalysed by acylphosphatase: LOCK900_1666.
- Acetyl-CoA + Formate <=> Pyruvate. Acetyl-CoA + Formate <=> CoA + Pyruvate (R00212, EC 2.3.1.54). Catalysed by formate C-acetyltransferase: LOCK900_1393.
- Acetyl-CoA => Acetoacetyl-CoA. 2 Acetyl-CoA <=> CoA + Acetoacetyl-CoA (R00238, EC 2.3.1.9). Catalysed by acetyl-CoA C-acetyltransferase: LOCK900_1781.
- (S)-Malate <=> Pyruvate. (S)-Malate + NAD+ <=> Pyruvate + CO2 + NADH + H+ (R00214, EC 1.1.1.38). Catalysed by malate dehydrogenase (oxaloacetate-decarboxylating): LOCK900_2861.
- Pyruvate => Oxaloacetate. ATP + Pyruvate + HCO3- <=> ADP + Orthophosphate + Oxaloacetate (R00344, EC 6.4.1.1). Catalysed by pyruvate carboxylase: LOCK900_1299.
- Acetyl-CoA => Malonyl-CoA. ATP + Acetyl-CoA + HCO3- <=> ADP + Orthophosphate + Malonyl-CoA (R00742, EC 6.4.1.2). Catalysed by acetyl-CoA carboxylase, biotin carboxylase subunit: LOCK900_2060; acetyl-CoA carboxylase carboxyl transferase subunit alpha: LOCK900_2058; acetyl-CoA carboxylase carboxyl transferase subunit beta: LOCK900_2059; acetyl-CoA carboxylase biotin carboxyl carrier protein: LOCK900_2062.
- (R)-Lactate <=> Pyruvate. (R)-Lactate + NAD+ <=> Pyruvate + NADH + H+ (R00704, EC 1.1.1.28). Catalysed by D-lactate dehydrogenase: LOCK900_0149, LOCK900_2121.
- Oxaloacetate <=> Phosphoenolpyruvate. ATP + Oxaloacetate <=> ADP + Phosphoenolpyruvate + CO2 (R00341, EC 4.1.1.49). Catalysed by phosphoenolpyruvate carboxykinase (ATP): LOCK900_1818.
- Phosphoenolpyruvate => Pyruvate. Nucleoside triphosphate + Pyruvate <=> NDP + Phosphoenolpyruvate (R02320, EC 2.7.1.40). Catalysed by pyruvate kinase: LOCK900_1345.
- Oxaloacetate => Pyruvate. Oxaloacetate + 2 Sodium cation <=> Pyruvate + CO2 + 2 Sodium cation (R12212, EC 7.2.4.2). Catalysed by oxaloacetate decarboxylase (Na+ extruding) subunit alpha: LOCK900_1858; carboxybiotin decarboxylase: LOCK900_1866.
- (S)-Malate <=> Fumarate. (S)-Malate <=> Fumarate + H2O (R01082, EC 4.2.1.2). Catalysed by fumarate hydratase, class II: LOCK900_2381.
- (S)-Malate => (S)-Lactate. (S)-Malate <=> (S)-Lactate + CO2 (R11074, EC 4.1.1.101). Catalysed by malolactic enzyme: LOCK900_0669.
- (S)-Lactate <=> Pyruvate. (S)-Lactate + NAD+ <=> Pyruvate + NADH + H+ (R00703, EC 1.1.1.27). Catalysed by L-lactate dehydrogenase: LOCK900_0554, LOCK900_1293, LOCK900_2513, LOCK900_2587.
- Acetaldehyde <=> Acetyl-CoA. Acetaldehyde + CoA + NAD+ <=> Acetyl-CoA + NADH + H+ (R00228, EC 1.2.1.10). Catalysed by acetaldehyde dehydrogenase / alcohol dehydrogenase: LOCK900_0701.
- Ethanol <=> Acetaldehyde. Ethanol + NAD+ <=> Acetaldehyde + NADH + H+ (R00754, EC 1.1.1.1). Catalysed by acetaldehyde dehydrogenase / alcohol dehydrogenase: LOCK900_0701.

The pathway described above: Pyruvate metabolism - Lacticaseibacillus rhamnosus LOCK900
KEGG pathway lro00620
Class: Metabolism > Carbohydrate metabolism

Modules complete in this genome:
- Phosphate acetyltransferase-acetate kinase pathway, acetyl-CoA => acetate (M00579)
- Pyruvate oxidation, pyruvate => acetyl-CoA (M00307)
